chitin biosynthesis in Ectocarpus
Subsystem of phaeogem Ectocarpus sp2 MALE, a genome-scale metabolic model of Ectocarpus. It holds 3 reactions and 14 genes.

reaction | equation | compartment | EC | gene rule | PMID
PGLUCISOM-RXN: beta-D-Glucose 6-phosphate ketol-isomerase | α-D-glucose 6-phosphate ⇌ β-D-fructofuranose 6-phosphate | cytosol | - | (Ecto_sp2_M_contig8525_15536_1) or (Ecto_sp2_M_contig5460_12044_1) | -
PHOSPHOGLUCMUT-RXN: phosphoglucomutase | α-D-glucopyranose 1-phosphate ⇌ D-glucopyranose 6-phosphate | cytosol | - | (Ecto_sp2_M_contig30018_8132_1) or (Ecto_sp2_M_contig5573_12204_1) or (Ecto_sp2_M_contig15330_3528_1) or (Ecto_sp2_M_contig5113_11559_1) or (Ecto_sp2_M_contig2996_8106_1) or (Ecto_sp2_M_contig1587_3796_1) | -
CHITIN-SYNTHASE-RXN: UDP-N-acetyl-D-glucosamine:chitin | UDP-N-acetyl-α-D-glucosamine + chitin → UDP + chitin | cytosol | - | (Ecto_sp2_M_contig7741_14741_1) or (Ecto_sp2_M_contig2164_6027_1) or (Ecto_sp2_M_contig3988_9894_1) or (Ecto_sp2_M_contig14866_3298_1) or (Ecto_sp2_M_contig4781_11057_1) or (Ecto_sp2_M_contig2324_6490_1) | -